One subsystem of KBase model GCF_000317935.1, a genome-scale metabolic model of Bordetella parapertussis Bpp5: 11 reactions and 12 genes.
The model file names no subsystems; reactions are grouped by the subsystem or pathway that their identifiers have in BiGG, VMH, KEGG or MetaCyc, so a group may be only a fragment of its pathway.

1. (S)-malate:NAD+ oxidoreductase, EC 1.1.1.299, 1.1.1.37
   NAD + L-Malate ⇌ NADH + Oxaloacetate + H+  (cytosol)
   Genes: BN117_4284 and BN117_3196

2. acetyl-CoA:oxaloacetate C-acetyltransferase (thioester-hydrolysing), EC 2.3.3.1, 2.3.3.16, 2.3.3.3
   H2O + Acetyl-CoA + Oxaloacetate → CoA + H+ + Citrate  (cytosol)
   Genes: BN117_3189 and BN117_4355

3. citrate hydro-lyase (cis-aconitate-forming), EC 4.2.1.3, 4.2.1.4
   Citrate ⇌ H2O + cis-Aconitate  (cytosol)
   Genes: BN117_1547

4. isocitrate hydro-lyase (cis-aconitate-forming), EC 4.2.1.3
   Isocitrate ⇌ H2O + cis-Aconitate  (cytosol)
   Genes: BN117_1547

5. Succinate:CoA ligase (ADP-forming), EC 6.2.1.5
   ATP + CoA + Succinate ⇌ ADP + Phosphate + Succinyl-CoA  (cytosol)
   Genes: BN117_1960 and BN117_1961

6. succinyl-CoA:enzyme N6-(dihydrolipoyl)lysine S-succinyltransferase, EC 2.3.1.61
   Succinyl-CoA + Dihydrolipoamide ⇌ CoA + S-Succinyldihydrolipoamide  (cytosol)
   Genes: BN117_3180

7. 3-Carboxy-1-hydroxypropyl-ThPP:lipoamde, EC 1.2.4.2
   Lipoamide + 3-Carboxy-1-hydroxypropyl-ThPP ⇌ TPP + S-Succinyldihydrolipoamide  (cytosol)
   Genes: BN117_3181

8. 2-Oxoglutarate:Thiamin diphosphate 2-oxidoreductase(decarboxylating, EC 1.2.4.2
   2-Oxoglutarate + TPP + H+ → CO2 + 3-Carboxy-1-hydroxypropyl-ThPP  (cytosol)
   Genes: BN117_3181

9. (S)-malate hydro-lyase (fumarate-forming), EC 4.2.1.2
   L-Malate ⇌ H2O + Fumarate  (cytosol)
   Genes: BN117_1031 or BN117_1046

10. Isocitrate:NADP+ oxidoreductase (decarboxylating), EC 1.1.1.42
   NADP + Isocitrate ⇌ NADPH + H+ + Oxalosuccinate  (cytosol)
   Genes: BN117_1190

11. oxalosuccinate carboxy-lyase (2-oxoglutarate-forming), EC 1.1.1.42, 4.1.1.-
   H+ + Oxalosuccinate → CO2 + 2-Oxoglutarate  (cytosol)
   Genes: BN117_1190

Genes: BN117_1190, BN117_3181, BN117_3180, BN117_4284, BN117_3196, BN117_1960, BN117_1961, BN117_1031, BN117_1046, BN117_1547, BN117_3189, BN117_4355

Subsystem: Citrate cycle (TCA cycle)